Fatty acid biosynthesis in Thermococcus barophilus (strain DSM 11836 / MP)
Subsystem of Path2Models BMID000000140688, a genome-scale metabolic model of Thermococcus barophilus (strain DSM 11836 / MP). It holds 8 reactions and 1 gene.
The model assigns no subsystems; reactions are grouped by the KEGG pathway of their KEGG reaction, so a group may be only a fragment of its pathway. Arrows are two-way because the pipeline did not curate directions.

reaction | equation | compartment | EC | gene rule | PMID
R07763 | H(+) + 3-Oxostearoyl-[acp] + NADPH ⇌ 3-Hydroxyoctadecanoyl-[acp] + NADP(+) | intracellular | 1.1.1.100 | TERMP_RS04125 [TERMP_00827] | -
(3R)-3-Hydroxypalmitoyl-[acyl-carrier-protein]:NADP+ oxidoreductase | H(+) + 3-oxopalmitoyl-[acyl-carrier protein] + NADPH ⇌ (3R)-3-Hydroxypalmitoyl-[acyl-carrier protein] + NADP(+) | intracellular | 1.1.1.100, 2.3.1.85, 2.3.1.86 | TERMP_RS04125 [TERMP_00827] | -
(3R)-3-Hydroxytetradecanoyl-[acyl-carrier-protein]:NADP+ oxidoreductase | H(+) + 3-Oxotetradecanoyl-[acp] + NADPH ⇌ (3R)-3-Hydroxytetradecanoyl-[acyl-carrier protein] + NADP(+) | intracellular | 1.1.1.100, 2.3.1.85, 2.3.1.86 | TERMP_RS04125 [TERMP_00827] | -
(3R)-3-Hydroxydodecanoyl-[acyl-carrier-protein]:NADP+ oxidoreductase | H(+) + 3-Oxododecanoyl-[acp] + NADPH ⇌ (R)-3-Hydroxydodecanoyl-[acp] + NADP(+) | intracellular | 1.1.1.100, 2.3.1.85, 2.3.1.86 | TERMP_RS04125 [TERMP_00827] | -
(3R)-3-Hydroxydecanoyl-[acyl-carrier-protein]:NADP+ oxidoreductase | H(+) + 3-Oxodecanoyl-[acp] + NADPH ⇌ (3R)-3-Hydroxydecanoyl-[acyl-carrier protein] + NADP(+) | intracellular | 1.1.1.100, 2.3.1.85, 2.3.1.86 | TERMP_RS04125 [TERMP_00827] | -
(3R)-3-Hydroxyoctanoyl-[acyl-carrier-protein]:NADP+ oxidoreductase | H(+) + 3-Oxooctanoyl-[acp] + NADPH ⇌ (3R)-3-Hydroxyoctanoyl-[acyl-carrier protein] + NADP(+) | intracellular | 1.1.1.100, 2.3.1.85, 2.3.1.86 | TERMP_RS04125 [TERMP_00827] | -
(3R)-3-Hydroxyhexanoyl-[acyl-carrier-protein]:NADP+ oxidoreductase | H(+) + 3-Oxohexanoyl-[acp] + NADPH ⇌ (R)-3-Hydroxyhexanoyl-[acp] + NADP(+) | intracellular | 1.1.1.100, 2.3.1.85, 2.3.1.86 | TERMP_RS04125 [TERMP_00827] | -
(3R)-3-Hydroxybutanoyl-[acyl-carrier protein]:NADP+ oxidoreductase | H(+) + acetoacetyl-[acyl-carrier protein] + NADPH ⇌ NADP(+) + (3R)-3-Hydroxybutanoyl-[acyl-carrier protein] | intracellular | 1.1.1.100, 2.3.1.85, 2.3.1.86 | TERMP_RS04125 [TERMP_00827] | -